Nicotinate and nicotinamide metabolism in Chlamydia trachomatis L2/434/Bu
Subsystem of KBase model GCF_000068585.1, a genome-scale metabolic model of Chlamydia trachomatis L2/434/Bu. It holds 8 reactions.
The model file names no subsystems; reactions are grouped by the subsystem or pathway that their identifiers have in BiGG, VMH, KEGG or MetaCyc, so a group may be only a fragment of its pathway.

1. NADP+ 2'-phosphohydrolase, EC 3.1.3.-, 3.1.3.2
   NAD + Phosphate => H2O + NADP  (cytosol)
   KEGG R00118

2. Nicotinamide amidohydrolase, EC 3.5.1.19, 3.5.1.4
   NH3 + Niacin => H2O + Nicotinamide  (cytosol)
   KEGG R01268

3. NAD+ glycohydrolase, EC 3.2.2.5, 3.2.2.6
   H+ + Nicotinamide + ADPribose => H2O + NAD  (cytosol)
   KEGG R00102

4. L-aspartate:oxygen oxidoreductase, EC 1.4.3.16
   O2 + L-Aspartate => H2O2 + H+ + Iminoaspartate  (cytosol)
   KEGG R00481

5. glycerone phosphate:iminosuccinate alkyltransferase (cyclizing), EC 2.5.1.72
   Glycerone-phosphate + Iminoaspartate => 2 H2O + Phosphate + Quinolinate  (cytosol)
   KEGG R04292

6. Nicotinate-nucleotide:pyrophosphate phosphoribosyltransferase (carboxylating), EC 2.4.2.19
   H+ + PRPP + Quinolinate => CO2 + PPi + Nicotinate ribonucleotide  (cytosol)
   KEGG R03348

7. Deamino-NAD+ nucleotidohydrolase, EC 3.6.1.22, 3.6.1.9
   AMP + 2 H+ + Nicotinate ribonucleotide => H2O + Deamido-NAD  (cytosol)
   KEGG R03004

8. deamido-NAD+:ammonia ligase (AMP-forming), EC 6.3.1.5, 6.3.5.1
   ATP + NH3 + Deamido-NAD => NAD + PPi + AMP + 2 H+  (cytosol)
   KEGG R00189